AGORA2 Acidaminococcus sp BV3L6: Glutathione metabolism
Organism: Acidaminococcus sp BV3L6
4 reactions and 6 genes.

1. (5-Glutamyl)-peptide:amino-acid 5-glutamyltransferase, EC 2.3.2.2
   L-3-Cyanoalanine + L-glutamate + H+ <-> gamma-Glutamyl-beta-cyanoalanine + H2O  (cytosol)
   Genes: HMPREF1246_RS01430 or HMPREF1246_RS08305 or HMPREF1246_RS09115

2. (5-Glutamyl)-peptide:amino-acid 5-glutamyltransferase, EC 2.3.2.2
   L-3-Cyanoalanine + L-glutamate + 2 H+ -> gamma-Glutamyl-3-aminopropiononitrile + CO2 + H2O  (cytosol)
   Genes: HMPREF1246_RS01430 or HMPREF1246_RS08305 or HMPREF1246_RS09115

3. Alanyl Aminopeptidase (Cys-Gly), EC 3.4.11.1, 3.4.11.2, 3.4.11.23, 3.4.13.-, 3.4.13.18
   L-cysteinylglycine + H2O -> L-cysteine + Glycine  (cytosol)
   Genes: HMPREF1246_RS06640 or HMPREF1246_RS03140 or HMPREF1246_RS04845

4. Gamma-glutamyltransferase, EC 2.3.2.2
   L-cysteinylglycine + L-glutamate -> Reduced glutathione + H2O  (cytosol)
   Genes: HMPREF1246_RS08305 or HMPREF1246_RS01430 or HMPREF1246_RS09115

Genes: HMPREF1246_RS01430, HMPREF1246_RS08305, HMPREF1246_RS09115, HMPREF1246_RS06640, HMPREF1246_RS03140, HMPREF1246_RS04845